Organism: Rattus norvegicus
Category: Metabolic

Summary:
A triglyceride (TG, triacylglycerol, TAG, or triacylglyceride) is an ester derived from glycerol and three fatty acids. Triglycerides are the main constituents of body fat in humans and other animals, as well as vegetable fat. They are also present in the blood to enable the bidirectional transference of adipose fat and blood glucose from the liver, and are a major component of human skin oils (Wikipedia). De novo biosynthesis of triglycerides is also known as the phosphatidic acid pathway, and it is mainly associated with the liver and adipose tissue. All membrane-localized enzymes are coloured dark green in the image. First, dihydroxyacetone phosphate (or glycerone phosphate) from glycolysis is used by the cytosolic enzyme glycerol-3-phosphate dehydrogenase [NAD(+)] to synthesize sn-glycerol 3-phosphate. Second, the mitochondrial outer membrane enzyme glycerol-3-phosphate acyltransferase esterifies an acyl-group to the sn-1 position of sn-glycerol 3-phosphate to form 1-acyl-sn-glycerol 3-phosphate (lysophosphatidic acid or LPA). The next three steps are localized to the endoplasmic reticulum membrane. The enzyme 1-acyl-sn-glycerol-3-phosphate acyltransferase converts LPA into phosphatidic acid (1,2-diacyl-sn-glycerol 3-phosphate) by esterifying an acyl-group to the sn-2 position of the glycerol backbone. Next, magnesium-dependent phosphatidate phosphatase catalyzes the conversion of phosphatidic acid into diacylglycerol. Last, the enzyme diacylglycerol O-acyltransferase synthesizes triacylglycerol from diacylglycerol and a fatty acyl-CoA.

Steps:
1. NADH + Dihydroxyacetone phosphate + Hydrogen Ion => NAD + Glycerol 3-phosphate; catalysed by Glycerol-3-phosphate dehydrogenase [NAD(+)], cytoplasmic (Gpd1l)
2. Gondoyl-CoA + Glycerol 3-phosphate => Coenzyme A + LPA(20:1(11Z)/0:0); catalysed by Glycerol-3-phosphate acyltransferase 2, mitochondrial (Gpat2)
3. Transport: LPA(20:1(11Z)/0:0) [Mitochondrial Outer Membrane] => LPA(20:1(11Z)/0:0) [Endoplasmic Reticulum Membrane]
4. Docosahexaenoyl-CoA + LPA(20:1(11Z)/0:0) => Coenzyme A + PA(20:1(11Z)/22:6(4Z,7Z,10Z,13Z,16Z,19Z)); catalysed by 1-acylglycerol-3-phosphate O-acyltransferase 1
5. Water + PA(20:1(11Z)/22:6(4Z,7Z,10Z,13Z,16Z,19Z)) => DG(20:1(11Z)/22:6(4Z,7Z,10Z,13Z,16Z,19Z)/0:0) + Phosphate; catalysed by Lipin 2
6. Tetracosanoyl-CoA + DG(20:1(11Z)/22:6(4Z,7Z,10Z,13Z,16Z,19Z)/0:0) => Coenzyme A + TG(20:1(11Z)/22:6(4Z,7Z,10Z,13Z,16Z,19Z)/24:0); catalysed by Diacylglycerol O-acyltransferase (Dgat1)

Linked pathways:
Glycolysis via Dihydroxyacetone phosphate

Proteins:
Glycerol-3-phosphate dehydrogenase [NAD(+)] (Gpd1l, D3ZAP9); Glycerol-3-phosphate acyltransferase 2, mitochondrial (Gpat2, D3ZI76); 1-acylglycerol-3-phosphate O-acyltransferase 1; Lipin 2; Diacylglycerol O-acyltransferase 1 (Dgat1, Q9ERM3)

Metabolites:
Coenzyme A; DG(20:1(11Z)/22:6(4Z,7Z,10Z,13Z,16Z,19Z)/0:0); Dihydroxyacetone phosphate; Docosahexaenoyl-CoA; Glycerol 3-phosphate; Gondoyl-CoA; Hydrogen Ion; LPA(20:1(11Z)/0:0); NAD; NADH; PA(20:1(11Z)/22:6(4Z,7Z,10Z,13Z,16Z,19Z)); Phosphate; TG(20:1(11Z)/22:6(4Z,7Z,10Z,13Z,16Z,19Z)/24:0); Tetracosanoyl-CoA; Water

Pathway: De Novo Triacylglycerol Biosynthesis TG(20:1(11Z)/22:6(4Z,7Z,10Z,13Z,16Z,19Z)/24:0) (SMP0091740, PW092761)